Terpenoid backbone biosynthesis in Shewanella sp. S8
Subsystem of Shewanella_sp_S8_bc8_testmultiplegenomes (TheMEMOLab/SalmonMicrobialGenomeAtlas_SMGA), a genome-scale metabolic model of Shewanella sp. S8. It holds 8 reactions and 7 genes.
The model file names no subsystems; reactions are grouped by the subsystem or pathway that their identifiers have in BiGG, VMH, KEGG or MetaCyc, so a group may be only a fragment of its pathway.

1. CTP 2 C Methyl D erythritol 4 phosphate cytidylyltransferase, EC 2.7.7.60
   CTP + 2-C-methyl-D-erythritol 4-phosphate => Diphosphate + 4-(cytidine 5'-diphospho)-2-C-methyl-D-erythritol  (cytosol)
   Genes: Shewanella_sp._S8_bc8__testmultiplegenomes.RAST.CDS.2162

2. ATP 4 Cytidine 5 diphospho 2 C methyl D erythritol 2 phosphotransferase, EC 2.7.1.148
   ATP + 4-(cytidine 5'-diphospho)-2-C-methyl-D-erythritol => H+ + ADP + 2-phospho-4-(cytidine 5'-diphospho)-2-C-methyl-D-erythritol  (cytosol)
   Genes: Shewanella_sp._S8_bc8__testmultiplegenomes.RAST.CDS.1703

3. 2 Phospho 4 cytidine 5 diphospho 2 C methyl D erythritol CMP lyase cyclizing, EC 4.6.1.12
   2-phospho-4-(cytidine 5'-diphospho)-2-C-methyl-D-erythritol <=> CMP + 2-C-methyl-D-erythritol 2,4-cyclodiphosphate  (cytosol)
   Genes: Shewanella_sp._S8_bc8__testmultiplegenomes.RAST.CDS.2163

4. 1 Deoxy D xylulose 5 phosphate isomeroreductase, EC 1.1.1.267
   NADP+ + 2-C-methyl-D-erythritol 4-phosphate <=> H+ + NADPH + 1-deoxy-D-xylulose 5-phosphate  (cytosol)
   Genes: Shewanella_sp._S8_bc8__testmultiplegenomes.RAST.CDS.3870

5. isopentenyl diphosphate NADP plus oxidoreductase, EC 1.17.1.2
   H+ + NADPH + 1-hydroxy-2-methyl-2-(E)-butenyl 4-diphosphate => H2O + NADP+ + Isopentenyl diphosphate  (cytosol)
   Genes: Shewanella_sp._S8_bc8__testmultiplegenomes.RAST.CDS.4203

6. Geranyl diphosphate isopentenyl diphosphate geranyltrans transferase, EC 2.5.1.10
   Isopentenyl diphosphate + Geranyl diphosphate => H+ + Diphosphate + Farnesyl diphosphate  (cytosol)
   Genes: Shewanella_sp._S8_bc8__testmultiplegenomes.RAST.CDS.3983

7. 2E 6E farnesyl diphosphate isopentenyl diphosphate farnesyltranstransferase adding 5 isopentenyl units, EC 2.5.1.90
   5 Isopentenyl diphosphate + Farnesyl diphosphate => 5 H+ + 5 Diphosphate + All-trans-Octaprenyl diphosphate  (cytosol)
   Genes: Shewanella_sp._S8_bc8__testmultiplegenomes.RAST.CDS.4297

8. R08210, EC 1.17.1.2
   H+ + NADH + 1-hydroxy-2-methyl-2-(E)-butenyl 4-diphosphate => H2O + NAD+ + Dimethylallyl diphosphate  (cytosol)
   Genes: Shewanella_sp._S8_bc8__testmultiplegenomes.RAST.CDS.4203

Genes: Shewanella_sp._S8_bc8__testmultiplegenomes.RAST.CDS.3983, Shewanella_sp._S8_bc8__testmultiplegenomes.RAST.CDS.2162, Shewanella_sp._S8_bc8__testmultiplegenomes.RAST.CDS.1703, Shewanella_sp._S8_bc8__testmultiplegenomes.RAST.CDS.2163, Shewanella_sp._S8_bc8__testmultiplegenomes.RAST.CDS.3870, Shewanella_sp._S8_bc8__testmultiplegenomes.RAST.CDS.4203, Shewanella_sp._S8_bc8__testmultiplegenomes.RAST.CDS.4297